AAA023D18Balanced (celawson87/reverseEcology): Peptidoglycan Biosynthesis|UDP-N-acetylmuramate from Fructose-6-phosphate Biosynthesis|Peptidoglycan Biosynthesis 2
Organism: an organism or community that the file does not name
3 reactions and 3 genes.

1. UTP:N-acetyl-alpha-D-glucosamine-1-phosphate uridylyltransferase (rxn00293), EC 2.7.7.23
   N-Acetyl-D-glucosamine1-phosphate + UTP ⇌ PPi + UDP-N-acetylglucosamine  (cytoplasm)
   Genes: kb|g.236152.CDS.640 and kb|g.236152.CDS.640

2. Phosphoenolpyruvate:UDP-N-acetyl-D-glucosamine (rxn00461), EC 2.5.1.7
   Phosphoenolpyruvate + UDP-N-acetylglucosamine ⇌ H+ + Phosphate + UDP-N-acetylglucosamine enolpyruvate  (cytoplasm)
   Genes: kb|g.236152.CDS.748

3. UDP-N-acetylmuramate:NADP+ oxidoreductase (rxn02285), EC 1.1.1.158
   NADP + UDP-MurNAc ⇌ H+ + NADPH + UDP-N-acetylglucosamine enolpyruvate  (cytoplasm)
   Genes: kb|g.236152.CDS.688